A KEGG organism pathway
Organism: Sinorhizobium terangae (Prokaryotes > Bacteria > Alphaproteobacteria > Sinorhizobium) (part 1 of 3)
The steps and any description are KEGG's general ones. This genome's genes are matched to them by orthology.

## Reaction sequence 1
1) Pyruvate <=> (S)-2-Acetolactate. (S)-2-Acetolactate + CO2 <=> 2 Pyruvate (R00226, EC 2.2.1.6). Catalysed by acetolactate synthase I/II/III large subunit: QA637_00965, QA637_10595, QA637_11080, QA637_21990; acetolactate synthase I/III small subunit: ilvN (QA637_10590).
2) (S)-2-Acetolactate <=> 3-Hydroxy-3-methyl-2-oxobutanoic acid (R05071, EC 1.1.1.86). Catalysed by ketol-acid reductoisomerase: ilvC (QA637_10320).
3) 3-Hydroxy-3-methyl-2-oxobutanoic acid <=> (R)-2,3-Dihydroxy-3-methylbutanoate. (R)-2,3-Dihydroxy-3-methylbutanoate + NADP+ <=> 3-Hydroxy-3-methyl-2-oxobutanoic acid + NADPH + H+ (R04440, EC 1.1.1.86). Catalysed by ketol-acid reductoisomerase: ilvC.
- Alternative to steps 2-3: (S)-2-Acetolactate => (R)-2,3-Dihydroxy-3-methylbutanoate. (R)-2,3-Dihydroxy-3-methylbutanoate + NADP+ <=> (S)-2-Acetolactate + NADPH + H+ (R04439, EC 1.1.1.86). Catalysed by ketol-acid reductoisomerase: ilvC.
4) (R)-2,3-Dihydroxy-3-methylbutanoate <=> 3-Methyl-2-oxobutanoic acid. (R)-2,3-Dihydroxy-3-methylbutanoate <=> 3-Methyl-2-oxobutanoic acid + H2O (R04441, EC 4.2.1.9). Catalysed by dihydroxy-acid dehydratase: ilvD (QA637_14340).
5) 3-Methyl-2-oxobutanoic acid <=> L-Valine. L-Valine + 2-Oxoglutarate <=> 3-Methyl-2-oxobutanoic acid + L-Glutamate (R01214, EC 2.6.1.42). Catalysed by branched-chain amino acid aminotransferase: QA637_03035, QA637_11680.
6) New starting compound: 2-Oxobutanoate <=> (S)-2-Aceto-2-hydroxybutanoate. Pyruvate + 2-Oxobutanoate <=> (S)-2-Aceto-2-hydroxybutanoate + CO2 (R08648, EC 2.2.1.6). Catalysed by acetolactate synthase I/II/III large subunit: QA637_00965, QA637_10595, QA637_11080, QA637_21990; acetolactate synthase I/III small subunit: ilvN.
7) (S)-2-Aceto-2-hydroxybutanoate <=> (R)-3-Hydroxy-3-methyl-2-oxopentanoate (R05069, EC 1.1.1.86). Catalysed by ketol-acid reductoisomerase: ilvC.
8) (R)-3-Hydroxy-3-methyl-2-oxopentanoate <=> (R)-2,3-Dihydroxy-3-methylpentanoate. (R)-2,3-Dihydroxy-3-methylpentanoate + NADP+ <=> (R)-3-Hydroxy-3-methyl-2-oxopentanoate + NADPH + H+ (R05068, EC 1.1.1.86). Catalysed by ketol-acid reductoisomerase: ilvC.
9) (R)-2,3-Dihydroxy-3-methylpentanoate <=> (S)-3-Methyl-2-oxopentanoic acid. (R)-2,3-Dihydroxy-3-methylpentanoate <=> (S)-3-Methyl-2-oxopentanoic acid + H2O (R05070, EC 4.2.1.9). Catalysed by dihydroxy-acid dehydratase: ilvD.
10) (S)-3-Methyl-2-oxopentanoic acid <=> L-Isoleucine. L-Isoleucine + 2-Oxoglutarate <=> (S)-3-Methyl-2-oxopentanoic acid + L-Glutamate (R02199, EC 2.6.1.42). Catalysed by branched-chain amino acid aminotransferase: QA637_03035, QA637_11680.

## Reaction sequence 2
1) 5-Phospho-alpha-D-ribose 1-diphosphate <=> 1-(5-Phospho-D-ribosyl)-ATP. 1-(5-Phospho-D-ribosyl)-ATP + Diphosphate <=> ATP + 5-Phospho-alpha-D-ribose 1-diphosphate (R01071, EC 2.4.2.17). Catalysed by ATP phosphoribosyltransferase: hisG (QA637_01965); ATP phosphoribosyltransferase regulatory subunit: QA637_01960.
2) 1-(5-Phospho-D-ribosyl)-ATP <=> Phosphoribosyl-AMP. 1-(5-Phospho-D-ribosyl)-ATP + H2O <=> Phosphoribosyl-AMP + Diphosphate (R04035, EC 3.6.1.31). Catalysed by phosphoribosyl-ATP pyrophosphohydrolase: QA637_16955.
3) Phosphoribosyl-AMP <=> 5-(5-Phospho-D-ribosylaminoformimino)-1-(5-phosphoribosyl)-imidazole-4-carboxamide. Phosphoribosyl-AMP + H2O <=> 5-(5-Phospho-D-ribosylaminoformimino)-1-(5-phosphoribosyl)-imidazole-4-carboxamide (R04037, EC 3.5.4.19). Catalysed by phosphoribosyl-AMP cyclohydrolase: hisI (QA637_05285).
4) 5-(5-Phospho-D-ribosylaminoformimino)-1-(5-phosphoribosyl)-imidazole-4-carboxamide <=> N-(5'-Phospho-D-1'-ribulosylformimino)-5-amino-1-(5''-phospho-D-ribosyl)-4-imidazolecarboxamide (R04640, EC 5.3.1.16). Catalysed by phosphoribosylformimino-5-aminoimidazole carboxamide ribotide isomerase: hisA (QA637_16965).
5) N-(5'-Phospho-D-1'-ribulosylformimino)-5-amino-1-(5''-phospho-D-ribosyl)-4-imidazolecarboxamide <=> D-erythro-1-(Imidazol-4-yl)glycerol 3-phosphate. N-(5'-Phospho-D-1'-ribulosylformimino)-5-amino-1-(5''-phospho-D-ribosyl)-4-imidazolecarboxamide + L-Glutamine <=> D-erythro-1-(Imidazol-4-yl)glycerol 3-phosphate + 1-(5'-Phosphoribosyl)-5-amino-4-imidazolecarboxamide + L-Glutamate (R04558, EC 4.3.2.10). Catalysed by imidazole glycerol-phosphate synthase subunit HisF: hisF (QA637_16960); imidazole glycerol-phosphate synthase subunit HisH: hisH (QA637_16970).
6) D-erythro-1-(Imidazol-4-yl)glycerol 3-phosphate <=> 3-(Imidazol-4-yl)-2-oxopropyl phosphate. D-erythro-1-(Imidazol-4-yl)glycerol 3-phosphate <=> 3-(Imidazol-4-yl)-2-oxopropyl phosphate + H2O (R03457, EC 4.2.1.19). Catalysed by imidazoleglycerol-phosphate dehydratase: hisB (QA637_16980).
7) 3-(Imidazol-4-yl)-2-oxopropyl phosphate <=> L-Histidinol phosphate. L-Histidinol phosphate + 2-Oxoglutarate <=> 3-(Imidazol-4-yl)-2-oxopropyl phosphate + L-Glutamate (R03243, EC 2.6.1.9). Catalysed by histidinol-phosphate aminotransferase: QA637_03455, hisC (QA637_13510), hisC (QA637_16345), hisC (QA637_30575).
8) L-Histidinol phosphate <=> L-Histidinol. L-Histidinol phosphate + H2O <=> L-Histidinol + Orthophosphate (R03013, EC 3.1.3.15). Catalysed by histidinol-phosphatase: hisN (QA637_14280).
9) L-Histidinol <=> L-Histidinal. L-Histidinol + NAD+ <=> L-Histidinal + NADH + H+ (R03012, EC 1.1.1.23). Catalysed by histidinol dehydrogenase: hisD (QA637_01080).
10) L-Histidinal <=> L-Histidine. L-Histidinal + H2O + NAD+ <=> L-Histidine + NADH + H+ (R01163, EC 1.1.1.23). Catalysed by histidinol dehydrogenase: hisD.

## Reaction sequence 3
1) Phosphoenolpyruvate + D-Erythrose 4-phosphate <=> 2-Dehydro-3-deoxy-D-arabino-heptonate 7-phosphate. Phosphoenolpyruvate + D-Erythrose 4-phosphate + H2O <=> 2-Dehydro-3-deoxy-D-arabino-heptonate 7-phosphate + Orthophosphate (R01826, EC 2.5.1.54). Catalysed by 3-deoxy-7-phosphoheptulonate synthase: QA637_07850.
2) 2-Dehydro-3-deoxy-D-arabino-heptonate 7-phosphate <=> 3-Dehydroquinate. 2-Dehydro-3-deoxy-D-arabino-heptonate 7-phosphate <=> 3-Dehydroquinate + Orthophosphate (R03083, EC 4.2.3.4). Catalysed by 3-dehydroquinate synthase: aroB (QA637_13585).
3) 3-Dehydroquinate <=> 3-Dehydroshikimate. 3-Dehydroquinate <=> 3-Dehydroshikimate + H2O (R03084, EC 4.2.1.10). Catalysed by 3-dehydroquinate dehydratase II: aroQ (QA637_04780).
4) 3-Dehydroshikimate <=> Shikimate. Shikimate + NADP+ <=> 3-Dehydroshikimate + NADPH + H+ (R02413, EC 1.1.1.25). Catalysed by shikimate dehydrogenase: QA637_16715.
5) Shikimate <=> Shikimate 3-phosphate. ATP + Shikimate <=> ADP + Shikimate 3-phosphate (R02412, EC 2.7.1.71). Catalysed by shikimate kinase: QA637_13590.
6) Shikimate 3-phosphate <=> 5-O-(1-Carboxyvinyl)-3-phosphoshikimate. Phosphoenolpyruvate + Shikimate 3-phosphate <=> Orthophosphate + 5-O-(1-Carboxyvinyl)-3-phosphoshikimate (R03460, EC 2.5.1.19). Catalysed by 3-phosphoshikimate 1-carboxyvinyltransferase: aroA (QA637_18005).
7) 5-O-(1-Carboxyvinyl)-3-phosphoshikimate <=> Chorismate. 5-O-(1-Carboxyvinyl)-3-phosphoshikimate <=> Chorismate + Orthophosphate (R01714, EC 4.2.3.5). Catalysed by chorismate synthase: aroC (QA637_02590).

## Reaction sequence 4
1) Chorismate <=> Anthranilate. Chorismate + Ammonia <=> Anthranilate + Pyruvate + H2O (R00985, EC 4.1.3.27). Catalysed by anthranilate synthase: QA637_11940. Alternatively: Chorismate + L-Glutamine <=> Anthranilate + Pyruvate + L-Glutamate (R00986, EC 4.1.3.27). Catalysed by anthranilate synthase: QA637_11940.
2) Anthranilate <=> N-(5-Phospho-D-ribosyl)anthranilate. N-(5-Phospho-D-ribosyl)anthranilate + Diphosphate <=> Anthranilate + 5-Phospho-alpha-D-ribose 1-diphosphate (R01073, EC 2.4.2.18). Catalysed by anthranilate phosphoribosyltransferase: trpD (QA637_06255).
3) N-(5-Phospho-D-ribosyl)anthranilate <=> 1-(2-Carboxyphenylamino)-1-deoxy-D-ribulose 5-phosphate (R03509, EC 5.3.1.24). Catalysed by phosphoribosylanthranilate isomerase: QA637_16845.
4) 1-(2-Carboxyphenylamino)-1-deoxy-D-ribulose 5-phosphate <=> Indoleglycerol phosphate. 1-(2-Carboxyphenylamino)-1-deoxy-D-ribulose 5-phosphate <=> Indoleglycerol phosphate + CO2 + H2O (R03508, EC 4.1.1.48). Catalysed by indole-3-glycerol phosphate synthase: trpC (QA637_06250).
5) Indoleglycerol phosphate <=> L-Tryptophan. L-Serine + Indoleglycerol phosphate <=> L-Tryptophan + D-Glyceraldehyde 3-phosphate + H2O (R02722, EC 4.2.1.20). Catalysed by tryptophan synthase alpha chain: trpA (QA637_16855); tryptophan synthase beta chain: trpB (QA637_16850).

## Reaction sequence 5
1) Acetyl-CoA + Oxaloacetate <=> Citrate. Citrate + CoA <=> Acetyl-CoA + H2O + Oxaloacetate (R00351, EC 2.3.3.1). Catalysed by citrate synthase: gltA (QA637_05750), QA637_10155.
2) Citrate <=> cis-Aconitate. Citrate <=> cis-Aconitate + H2O (R01325, EC 4.2.1.3). Catalysed by aconitate hydratase: acnA (QA637_16140).
3) cis-Aconitate <=> Isocitrate. Isocitrate <=> cis-Aconitate + H2O (R01900, EC 4.2.1.3). Catalysed by aconitate hydratase: acnA.
4) Isocitrate <=> Glyoxylate. Isocitrate <=> Succinate + Glyoxylate (R00479, EC 4.1.3.1). Catalysed by isocitrate/methylisocitrate lyase: aceA (QA637_01605).
5) Acetyl-CoA + Glyoxylate <=> (S)-Malate. (S)-Malate + CoA <=> Acetyl-CoA + H2O + Glyoxylate (R00472, EC 2.3.3.9). Catalysed by malate synthase: QA637_17015.
6) (S)-Malate <=> Oxaloacetate. (S)-Malate + NAD+ <=> Oxaloacetate + NADH + H+ (R00342, EC 1.1.1.37). Catalysed by malate dehydrogenase: mdh (QA637_15545).

## Reaction sequence 6
1) L-Aspartate <=> 4-Phospho-L-aspartate. ATP + L-Aspartate <=> ADP + 4-Phospho-L-aspartate (R00480, EC 2.7.2.4). Catalysed by aspartate kinase: QA637_13260.
2) 4-Phospho-L-aspartate <=> L-Aspartate 4-semialdehyde. L-Aspartate 4-semialdehyde + Orthophosphate + NADP+ <=> 4-Phospho-L-aspartate + NADPH + H+ (R02291, EC 1.2.1.11). Catalysed by aspartate-semialdehyde dehydrogenase: QA637_16565.
3) L-Aspartate 4-semialdehyde <=> L-Homoserine. L-Homoserine + NAD+ <=> L-Aspartate 4-semialdehyde + NADH + H+ (R01773, EC 1.1.1.3). Catalysed by homoserine dehydrogenase: QA637_05990. Alternatively: L-Homoserine + NADP+ <=> L-Aspartate 4-semialdehyde + NADPH + H+ (R01775, EC 1.1.1.3). Catalysed by homoserine dehydrogenase: QA637_05990.
4) L-Homoserine <=> O-Phospho-L-homoserine. ATP + L-Homoserine <=> ADP + O-Phospho-L-homoserine (R01771, EC 2.7.1.39). Catalysed by homoserine kinase type II: QA637_02655.
5) O-Phospho-L-homoserine <=> L-Threonine. O-Phospho-L-homoserine + H2O <=> L-Threonine + Orthophosphate (R01466, EC 4.2.3.1). Catalysed by threonine synthase: thrC (QA637_02695).

## Reaction sequence 7
1) D-Glucose 1-phosphate <=> ADP-glucose. ATP + D-Glucose 1-phosphate <=> Diphosphate + ADP-glucose (R00948, EC 2.7.7.27). Catalysed by glucose-1-phosphate adenylyltransferase: glgC (QA637_14410).
2) ADP-glucose <=> Amylose. ADP-glucose + Amylose <=> ADP + Amylose (R02421, EC 2.4.1.21). Catalysed by starch synthase: glgA (QA637_14415), glgA (QA637_27320).
3) Amylose <=> Starch (R02110, EC 2.4.1.18). Catalysed by 1,4-alpha-glucan branching enzyme: glgB (QA637_14405), glgB (QA637_28295).
4) Starch <=> Maltodextrin. Starch + n H2O <=> (n+1) Maltodextrin (R11261, EC 3.2.1.68). Catalysed by isoamylase: glgX (QA637_27260).
5) Maltodextrin <=> 1-alpha-D-[(1->4)-alpha-D-Glucosyl](n-1)-alpha-D-glucopyranoside (R01824, EC 5.4.99.15). Catalysed by (1->4)-alpha-D-glucan 1-alpha-D-glucosylmutase: QA637_24865.
6) 1-alpha-D-[(1->4)-alpha-D-Glucosyl](n-1)-alpha-D-glucopyranoside <=> alpha,alpha-Trehalose. 1-alpha-D-[(1->4)-alpha-D-Glucosyl](n-1)-alpha-D-glucopyranoside + H2O <=> alpha,alpha-Trehalose + Maltodextrin (R11256, EC 3.2.1.141). Catalysed by maltooligosyltrehalose trehalohydrolase: treZ (QA637_27265).

## Reaction sequence 8
1) L-Valine <=> 3-Methyl-2-oxobutanoic acid. Reaction R01214 (QA637_03035, QA637_11680), as in step 5 of reaction sequence 1.
2) 3-Methyl-2-oxobutanoic acid <=> 2-Dehydropantoate. 5,10-Methylenetetrahydrofolate + 3-Methyl-2-oxobutanoic acid + H2O <=> Tetrahydrofolate + 2-Dehydropantoate (R01226, EC 2.1.2.11). Catalysed by 3-methyl-2-oxobutanoate hydroxymethyltransferase: panB (QA637_10850), QA637_26005.
3) 2-Dehydropantoate <=> (R)-Pantoate. (R)-Pantoate + NADP+ <=> 2-Dehydropantoate + NADPH + H+ (R02472, EC 1.1.1.169). Catalysed by 2-dehydropantoate 2-reductase: QA637_09950.
4) New starting compound: L-Aspartate <=> beta-Alanine. L-Aspartate <=> beta-Alanine + CO2 (R00489, EC 4.1.1.11). Catalysed by aspartate 1-decarboxylase: QA637_06905, QA637_29355.
5) (R)-Pantoate + beta-Alanine <=> Pantothenate. ATP + (R)-Pantoate + beta-Alanine <=> AMP + Diphosphate + Pantothenate (R02473, EC 6.3.2.1). Catalysed by pantoate--beta-alanine ligase: panC (QA637_10855).

## Reaction sequence 9
1) 3-Methyl-2-oxobutanoic acid + Acetyl-CoA <=> alpha-Isopropylmalate. alpha-Isopropylmalate + CoA <=> Acetyl-CoA + 3-Methyl-2-oxobutanoic acid + H2O (R01213, EC 2.3.3.13). Catalysed by 2-isopropylmalate synthase: cimA (QA637_03730), leuA (QA637_11915).
2) alpha-Isopropylmalate <=> (2R,3S)-3-Isopropylmalate. alpha-Isopropylmalate <=> 2-Isopropylmaleate + H2O (R03968, EC 4.2.1.33). Catalysed by 3-isopropylmalate/(R)-2-methylmalate dehydratase large subunit: leuC (QA637_16020); 3-isopropylmalate/(R)-2-methylmalate dehydratase small subunit: leuD (QA637_15940). Then: (2R,3S)-3-Isopropylmalate <=> 2-Isopropylmaleate + H2O (R04001, EC 4.2.1.33). Catalysed by 3-isopropylmalate/(R)-2-methylmalate dehydratase large subunit: leuC; 3-isopropylmalate/(R)-2-methylmalate dehydratase small subunit: leuD.
3) (2R,3S)-3-Isopropylmalate => 4-Methyl-2-oxopentanoate. (2R,3S)-3-Isopropylmalate + NAD+ <=> (2S)-2-Isopropyl-3-oxosuccinate + NADH + H+ (R04426, EC 1.1.1.85). Catalysed by 3-isopropylmalate dehydrogenase: leuB (QA637_16550). Then: 4-Methyl-2-oxopentanoate + CO2 <=> (2S)-2-Isopropyl-3-oxosuccinate (R01652). Non-enzymatic.

## Reaction sequence 10
1) D-Glucose 1-phosphate <=> dTDP-glucose. dTTP + D-Glucose 1-phosphate <=> Diphosphate + dTDP-glucose (R02328, EC 2.7.7.24). Catalysed by glucose-1-phosphate thymidylyltransferase: rfbA (QA637_23505), rfbA (QA637_24970).
2) dTDP-glucose <=> dTDP-4-oxo-6-deoxy-D-glucose. dTDP-glucose <=> dTDP-4-oxo-6-deoxy-D-glucose + H2O (R06513, EC 4.2.1.46). Catalysed by dTDP-glucose 4,6-dehydratase: rfbB (QA637_23515), rfbB (QA637_24980).
3) dTDP-4-oxo-6-deoxy-D-glucose <=> dTDP-4-dehydro-beta-L-rhamnose (R06514, EC 5.1.3.13). Catalysed by dTDP-4-dehydrorhamnose 3,5-epimerase: rfbC (QA637_12395), rfbC (QA637_23510), rfbC (QA637_24975).
4) dTDP-4-dehydro-beta-L-rhamnose <=> dTDP-L-rhamnose. dTDP-L-rhamnose + NADP+ <=> dTDP-4-dehydro-beta-L-rhamnose + NADPH + H+ (R02777, EC 1.1.1.133). Catalysed by dTDP-4-dehydrorhamnose reductase: rfbD (QA637_24985).

## Reaction sequence 11
1) Chorismate <=> Prephenate (R01715, EC 5.4.99.5). Catalysed by chorismate mutase: QA637_16065.
2) Prephenate <=> Phenylpyruvate. Prephenate <=> Phenylpyruvate + H2O + CO2 (R01373, EC 4.2.1.51). Catalysed by prephenate dehydratase: QA637_17840.
3) Phenylpyruvate <=> L-Phenylalanine. L-Phenylalanine + 2-Oxoglutarate <=> Phenylpyruvate + L-Glutamate (R00694, EC 2.6.1.1, 2.6.1.57, 2.6.1.9). Catalysed by aspartate aminotransferase: QA637_11620, QA637_16445, QA637_30215; histidinol-phosphate aminotransferase: QA637_03455, hisC; aromatic-amino-acid transaminase: tatA (QA637_18380).

## Reaction sequence 12
1) Chorismate <=> Prephenate. Reaction R01715 (QA637_16065), as in step 1 of reaction sequence 11.
2) Prephenate <=> L-Arogenate. Oxaloacetate + L-Arogenate <=> L-Aspartate + Prephenate (R01731, EC 2.6.1.57). Catalysed by aromatic-amino-acid transaminase: tatA.
3) L-Arogenate <=> L-Tyrosine. L-Arogenate + NAD+ <=> L-Tyrosine + CO2 + NADH + H+ (R00732, EC 1.3.1.43). Catalysed by cyclohexadieny/prephenate dehydrogenase: QA637_13505.

## Reaction sequence 13
1) L-Serine <=> O-Acetyl-L-serine. L-Serine + Acetyl-CoA <=> O-Acetyl-L-serine + CoA (R00586, EC 2.3.1.30). Catalysed by serine O-acetyltransferase: cysE (QA637_05625).
2) O-Acetyl-L-serine + Hydrogen sulfide <=> L-Cysteine. O-Acetyl-L-serine + Hydrogen sulfide <=> L-Cysteine + Acetate (R00897, EC 2.5.1.47). Catalysed by cysteine synthase: QA637_06495, cysK (QA637_18550).

## Reaction sequence 14 (genes listed for only part of it)
1) D-Ribulose 1,5-bisphosphate <=> 2-Phosphoglycolate + 3-Phospho-D-glycerate. D-Ribulose 1,5-bisphosphate + Oxygen <=> 3-Phospho-D-glycerate + 2-Phosphoglycolate (R03140, EC 4.1.1.39). Catalysed by ribulose-bisphosphate carboxylase large chain: QA637_25200; ribulose-bisphosphate carboxylase small chain: QA637_25205.
2) 2-Phosphoglycolate <=> Glycolate. 2-Phosphoglycolate + H2O <=> Glycolate + Orthophosphate (R01334, EC 3.1.3.18). Catalysed by phosphoglycolate phosphatase: QA637_02075, QA637_05115, QA637_07870.
3) Glycolate + Oxygen <=> Glyoxylate + Hydrogen peroxide (R00475, EC 1.1.3.15). Catalysed by glycolate dehydrogenase FAD-linked subunit: QA637_01905; glycolate dehydrogenase FAD-binding subunit: glcE (QA637_01910); glycolate dehydrogenase iron-sulfur subunit: glcF (QA637_01920).
4) Hydrogen peroxide <=> Oxygen. 2 Hydrogen peroxide <=> Oxygen + 2 H2O (R00009, EC 1.11.1.6). Catalysed by catalase: QA637_27860.
5) From the product of step 3: Glyoxylate + L-Glutamate <=> 2-Oxoglutarate + Glycine. Glycine + 2-Oxoglutarate <=> Glyoxylate + L-Glutamate (R00372, EC 2.6.1.44). Catalysed by alanine-glyoxylate transaminase / serine-glyoxylate transaminase / serine-pyruvate transaminase: QA637_13130.
- Alternative to step 5: Glyoxylate => Glycine. L-Alanine + Glyoxylate <=> Pyruvate + Glycine (R00369, EC 2.6.1.44). Catalysed by alanine-glyoxylate transaminase / serine-glyoxylate transaminase / serine-pyruvate transaminase: QA637_13130.
6) Glycine <=> L-Serine. 5,10-Methylenetetrahydrofolate + Glycine + H2O <=> Tetrahydrofolate + L-Serine (R00945, EC 2.1.2.1). Catalysed by glycine hydroxymethyltransferase: glyA (QA637_04175).
7) L-Serine + Glyoxylate <=> Hydroxypyruvate + Glycine (R00588, EC 2.6.1.45). Catalysed by alanine-glyoxylate transaminase / serine-glyoxylate transaminase / serine-pyruvate transaminase: QA637_13130.
8) Hydroxypyruvate <=> D-Glycerate. D-Glycerate + NAD+ <=> Hydroxypyruvate + NADH + H+ (R01388, EC 1.1.1.26, 1.1.1.81). Catalysed by glyoxylate reductase: QA637_17570; glyoxylate/hydroxypyruvate reductase: QA637_17480, QA637_21030. Alternatively: D-Glycerate + NADP+ <=> Hydroxypyruvate + NADPH + H+ (R01392, EC 1.1.1.79, 1.1.1.81). Catalysed by glyoxylate/hydroxypyruvate reductase: QA637_17480, QA637_21030.
9) D-Glycerate <=> 3-Phospho-D-glycerate. Reaction R01514. No gene is listed for this step.
10) From the product of step 7: Glycine <=> Ammonia. Glycine + Tetrahydrofolate + NAD+ <=> 5,10-Methylenetetrahydrofolate + Ammonia + CO2 + NADH + H+ (R01221, EC 1.4.1.27). Catalysed by glycine cleavage system P protein (glycine dehydrogenase): gcvP (QA637_07245); dihydrolipoyl dehydrogenase: lpdA (QA637_05465), lpdA (QA637_14870), lpdA (QA637_15495); glycine cleavage system T protein (aminomethyltransferase): gcvT (QA637_07235); glycine cleavage system H protein: gcvH (QA637_07240).

## Reaction sequence 15 (genes listed for only part of it)
1) L-Glutamate <=> L-Glutamyl-tRNA(Glu). tRNA(Glu) + L-Glutamate + ATP <=> L-Glutamyl-tRNA(Glu) + Diphosphate + AMP (R05578, EC 6.1.1.17). Catalysed by glutamyl-tRNA synthetase: gltX (QA637_14715).
2) L-Glutamyl-tRNA(Glu) <=> (S)-4-Amino-5-oxopentanoate. Reaction R04109. No gene is listed for this step.
3) (S)-4-Amino-5-oxopentanoate <=> 5-Aminolevulinate. 5-Aminolevulinate <=> (S)-4-Amino-5-oxopentanoate (R02272, EC 5.4.3.8). Catalysed by glutamate-1-semialdehyde 2,1-aminomutase: QA637_29155.
4) 5-Aminolevulinate <=> Porphobilinogen. 2 5-Aminolevulinate <=> Porphobilinogen + 2 H2O (R00036, EC 4.2.1.24). Catalysed by porphobilinogen synthase: hemB (QA637_04155).
5) Porphobilinogen <=> Hydroxymethylbilane. 4 Porphobilinogen + H2O <=> Hydroxymethylbilane + 4 Ammonia (R00084, EC 2.5.1.61). Catalysed by hydroxymethylbilane synthase: hemC (QA637_15615).
6) Hydroxymethylbilane <=> Uroporphyrinogen III. Hydroxymethylbilane <=> Uroporphyrinogen III + H2O (R03165, EC 4.2.1.75). Catalysed by uroporphyrinogen-III synthase: QA637_15620.
7) Uroporphyrinogen III <=> Coproporphyrinogen III. Uroporphyrinogen III <=> Coproporphyrinogen III + 4 CO2 (R03197, EC 4.1.1.37). Catalysed by uroporphyrinogen decarboxylase: hemE (QA637_16700).
8) Coproporphyrinogen III <=> Protoporphyrinogen IX. Coproporphyrinogen III + Oxygen <=> Protoporphyrinogen IX + 2 CO2 + 2 H2O (R03220, EC 1.3.3.3). Catalysed by coproporphyrinogen III oxidase: hemF (QA637_07735). Alternatively: Coproporphyrinogen III + 2 S-Adenosyl-L-methionine <=> Protoporphyrinogen IX + 2 CO2 + 2 L-Methionine + 2 5'-Deoxyadenosine (R06895, EC 1.3.98.3). Catalysed by oxygen-independent coproporphyrinogen III oxidase: hemN (QA637_08340), hemN (QA637_20110), hemN (QA637_29075).
9) Protoporphyrinogen IX => Protoporphyrin. Protoporphyrinogen IX + 3 Acceptor <=> Protoporphyrin + 3 Reduced acceptor (R12605, EC 1.3.99.-). Catalysed by protoporphyrinogen IX oxidase: hemJ (QA637_16695).
10) Protoporphyrin <=> Heme. Protoporphyrin + Fe2+ <=> Heme + 2 H+ (R00310, EC 4.98.1.1). Catalysed by protoporphyrin/coproporphyrin ferrochelatase: hemH (QA637_14220).

## Reaction sequence 16 (genes listed for only part of it)
1) GTP <=> 2,5-Diamino-6-(5-phospho-D-ribosylamino)pyrimidin-4(3H)-one. GTP + 4 H2O <=> Formate + 2,5-Diamino-6-(5-phospho-D-ribosylamino)pyrimidin-4(3H)-one + 2 Orthophosphate (R00425, EC 3.5.4.25). Catalysed by 3,4-dihydroxy 2-butanone 4-phosphate synthase / GTP cyclohydrolase II: ribB (QA637_02595).
2) 2,5-Diamino-6-(5-phospho-D-ribosylamino)pyrimidin-4(3H)-one <=> 5-Amino-6-(5'-phosphoribosylamino)uracil. 2,5-Diamino-6-(5-phospho-D-ribosylamino)pyrimidin-4(3H)-one + H2O <=> 5-Amino-6-(5'-phosphoribosylamino)uracil + Ammonia (R03459, EC 3.5.4.26). Catalysed by diaminohydroxyphosphoribosylaminopyrimidine deaminase / 5-amino-6-(5-phosphoribosylamino)uracil reductase: ribD (QA637_04185).
3) 5-Amino-6-(5'-phosphoribosylamino)uracil <=> 5-Amino-6-(5'-phospho-D-ribitylamino)uracil. 5-Amino-6-(5'-phospho-D-ribitylamino)uracil + NADP+ <=> 5-Amino-6-(5'-phosphoribosylamino)uracil + NADPH + H+ (R03458, EC 1.1.1.193). Catalysed by diaminohydroxyphosphoribosylaminopyrimidine deaminase / 5-amino-6-(5-phosphoribosylamino)uracil reductase: ribD.
4) 5-Amino-6-(5'-phospho-D-ribitylamino)uracil <=> 5-Amino-6-(1-D-ribitylamino)uracil. Reaction R07280. No gene is listed for this step.
5) New starting compound: D-Ribulose 5-phosphate <=> L-3,4-Dihydroxybutan-2-one 4-phosphate. D-Ribulose 5-phosphate <=> L-3,4-Dihydroxybutan-2-one 4-phosphate + Formate (R07281, EC 4.1.99.12). Catalysed by 3,4-dihydroxy 2-butanone 4-phosphate synthase / GTP cyclohydrolase II: ribB.
6) 5-Amino-6-(1-D-ribitylamino)uracil + L-3,4-Dihydroxybutan-2-one 4-phosphate <=> 6,7-Dimethyl-8-(D-ribityl)lumazine. 5-Amino-6-(1-D-ribitylamino)uracil + L-3,4-Dihydroxybutan-2-one 4-phosphate <=> 6,7-Dimethyl-8-(D-ribityl)lumazine + 2 H2O + Orthophosphate (R04457, EC 2.5.1.78). Catalysed by 6,7-dimethyl-8-ribityllumazine synthase: ribH (QA637_04210), QA637_11165.
7) 6,7-Dimethyl-8-(D-ribityl)lumazine <=> Riboflavin. 2 6,7-Dimethyl-8-(D-ribityl)lumazine <=> Riboflavin + 5-Amino-6-(1-D-ribitylamino)uracil (R00066, EC 2.5.1.9). Catalysed by riboflavin synthase: QA637_04190.
8) Riboflavin <=> FMN. ATP + Riboflavin <=> ADP + FMN (R00549, EC 2.7.1.26). Catalysed by riboflavin kinase / FMN adenylyltransferase: QA637_02010.
9) FMN <=> FAD. ATP + FMN <=> Diphosphate + FAD (R00161, EC 2.7.7.2). Catalysed by riboflavin kinase / FMN adenylyltransferase: QA637_02010.

## Reaction sequence 17
1) D-Glyceraldehyde 3-phosphate + Pyruvate <=> 1-Deoxy-D-xylulose 5-phosphate. Pyruvate + D-Glyceraldehyde 3-phosphate <=> 1-Deoxy-D-xylulose 5-phosphate + CO2 (R05636, EC 2.2.1.7). Catalysed by 1-deoxy-D-xylulose-5-phosphate synthase: dxs (QA637_02475).
2) 1-Deoxy-D-xylulose 5-phosphate <=> 2-C-Methyl-D-erythritol 4-phosphate. 2-C-Methyl-D-erythritol 4-phosphate + NADP+ <=> 1-Deoxy-D-xylulose 5-phosphate + NADPH + H+ (R05688, EC 1.1.1.267). Catalysed by 1-deoxy-D-xylulose-5-phosphate reductoisomerase: dxr (QA637_15205).
3) 2-C-Methyl-D-erythritol 4-phosphate <=> 4-(Cytidine 5'-diphospho)-2-C-methyl-D-erythritol. 2-C-Methyl-D-erythritol 4-phosphate + CTP <=> 4-(Cytidine 5'-diphospho)-2-C-methyl-D-erythritol + Diphosphate (R05633, EC 2.7.7.60). Catalysed by 2-C-methyl-D-erythritol 4-phosphate cytidylyltransferase / 2-C-methyl-D-erythritol 2,4-cyclodiphosphate synthase: QA637_05495.
4) 4-(Cytidine 5'-diphospho)-2-C-methyl-D-erythritol <=> 2-Phospho-4-(cytidine 5'-diphospho)-2-C-methyl-D-erythritol. 4-(Cytidine 5'-diphospho)-2-C-methyl-D-erythritol + ATP <=> 2-Phospho-4-(cytidine 5'-diphospho)-2-C-methyl-D-erythritol + ADP (R05634, EC 2.7.1.148). Catalysed by 4-diphosphocytidyl-2-C-methyl-D-erythritol kinase: QA637_02280.
5) 2-Phospho-4-(cytidine 5'-diphospho)-2-C-methyl-D-erythritol <=> 2-C-Methyl-D-erythritol 2,4-cyclodiphosphate. 2-Phospho-4-(cytidine 5'-diphospho)-2-C-methyl-D-erythritol <=> 2-C-Methyl-D-erythritol 2,4-cyclodiphosphate + CMP (R05637, EC 4.6.1.12). Catalysed by 2-C-methyl-D-erythritol 4-phosphate cytidylyltransferase / 2-C-methyl-D-erythritol 2,4-cyclodiphosphate synthase: QA637_05495.
6) 2-C-Methyl-D-erythritol 2,4-cyclodiphosphate <=> 1-Hydroxy-2-methyl-2-butenyl 4-diphosphate. 2-C-Methyl-D-erythritol 2,4-cyclodiphosphate + 2 Reduced ferredoxin <=> 1-Hydroxy-2-methyl-2-butenyl 4-diphosphate + H2O + 2 Oxidized ferredoxin (R08689, EC 1.17.7.1). Catalysed by (E)-4-hydroxy-3-methylbut-2-enyl-diphosphate synthase: ispG (QA637_16355). Alternatively: 1-Hydroxy-2-methyl-2-butenyl 4-diphosphate + H2O + Oxidized flavodoxin <=> 2-C-Methyl-D-erythritol 2,4-cyclodiphosphate + Reduced flavodoxin (R10859, EC 1.17.7.3). Catalysed by (E)-4-hydroxy-3-methylbut-2-enyl-diphosphate synthase: ispG.
7) 1-Hydroxy-2-methyl-2-butenyl 4-diphosphate <=> Isopentenyl diphosphate. 1-Hydroxy-2-methyl-2-butenyl 4-diphosphate + 2 Reduced ferredoxin + 2 H+ <=> Isopentenyl diphosphate + 2 Oxidized ferredoxin + H2O (R05884, EC 1.17.7.4). Catalysed by 4-hydroxy-3-methylbut-2-en-1-yl diphosphate reductase: ispH (QA637_02650).

Name of this pathway: Biosynthesis of secondary metabolites - Sinorhizobium terangae
KEGG pathway steg01110
Class: Pathway map
